AGORA2 Streptococcus mitis NCTC 12261: Propanoate metabolism
Organism: Streptococcus mitis NCTC 12261
7 reactions and 6 genes.

- 2-Hydroxybutyrate + NAD+ <=> 2-Oxobutanoate + H+ + NADH in the cytosol. 2-Hydroxybutyrate:NAD+ Oxidoreductase (EC 1.1.1.27), encoded by g.510.peg.1208. Rhea 36374; KEGG R01000; MetaNetX MNXR94796.
- 2-Oxobutanoate + CoA => Formate + Propanoyl-CoA in the cytosol. 2-Oxobutanoate formate lyase (EC 2.3.1.54), encoded by g.510.peg.775. MetaNetX MNXR3938.
- phosphate + Propanoyl-CoA => CoA + Propanoyl phosphate in the cytosol. Phosphate acetyltransferase (EC 2.3.1.8), encoded by g.510.peg.1610. MetaNetX MNXR4501.
- ADP + Propanoyl phosphate <=> ATP + Propionate in the cytosol. Propionate kinase (EC 2.7.2.1), encoded by g.510.peg.542. MetaNetX MNXR4375.
- (S)-methylmalonyl-CoA(5-) + Pyruvate <=> Oxaloacetate + Propanoyl-CoA in the cytosol. S 2 Methyl 3 oxopropanoyl CoA pyruvate carboxyltransferase, encoded by g.510.peg.1254. MetaNetX MNXR84576.
- Malonyl-CoA + Pyruvate <=> Acetyl-CoA + Oxaloacetate in the cytosol. Malonyl CoA pyruvate carboxytransferase, encoded by g.510.peg.1254. MetaNetX MNXR14578.
- CoA + 3-oxopropanoate + NADP+ <=> H+ + Malonyl-CoA + NADPH in the cytosol. 3-Oxopropanoate:NADP+ oxidoreductase (decarboxylating, CoA-acetylating), encoded by g.510.peg.1735. MetaNetX MNXR8994.